A KEGG organism pathway
Organism: Bacillus cereus AH187 (Prokaryotes > Bacteria > Bacilli > Bacillus)
The steps and any description are KEGG's general ones. This genome's genes are matched to them by orthology.
Only part of this genome's gene assignments is listed here.

## Reaction sequence 1
1. L-Serine => O-Acetyl-L-serine. L-Serine + Acetyl-CoA <=> O-Acetyl-L-serine + CoA (R00586, EC 2.3.1.30). Catalysed by serine O-acetyltransferase: cysE (BCAH187_A0119).
2. O-Acetyl-L-serine + Hydrogen sulfide => L-Cysteine. O-Acetyl-L-serine + Hydrogen sulfide <=> L-Cysteine + Acetate (R00897, EC 2.5.1.47). Catalysed by cysteine synthase: cysK1 (BCAH187_A0079), cysK2 (BCAH187_A1954).

## Reaction sequence 2
1. Sulfate <=> Adenylyl sulfate. ATP + Sulfate <=> Diphosphate + Adenylyl sulfate (R00529, EC 2.7.7.4). Catalysed by sulfate adenylyltransferase: sat (BCAH187_A1583).
2. Adenylyl sulfate => 3'-Phosphoadenylyl sulfate. ATP + Adenylyl sulfate <=> ADP + 3'-Phosphoadenylyl sulfate (R00509, EC 2.7.1.25). Catalysed by adenylylsulfate kinase: cysC (BCAH187_A1584).
3. 3'-Phosphoadenylyl sulfate => Sulfite. Thioredoxin + 3'-Phosphoadenylyl sulfate <=> Thioredoxin disulfide + Sulfite + Adenosine 3',5'-bisphosphate (R02021, EC 1.8.4.8). Catalysed by phosphoadenosine phosphosulfate reductase: cysH (BCAH187_A1582).
4. Sulfite <=> Hydrogen sulfide. Hydrogen sulfide + 3 NADP+ + 3 H2O <=> Sulfite + 3 NADPH + 3 H+ (R00858, EC 1.8.1.2). Catalysed by sulfite reductase (NADPH) flavoprotein alpha-component: BCAH187_A4891.

## Further reactions
  Thiosulfate => Tetrathionate. 2 Thiosulfate + Decylubiquinone <=> Tetrathionate + Decylubiquinol (R07177, EC 1.8.5.2). Catalysed by thiosulfate dehydrogenase (quinone) large subunit: BCAH187_A0211, BCAH187_A4482.
  3'-Phosphoadenylyl sulfate => Adenylyl sulfate. 3'-Phosphoadenylyl sulfate + H2O <=> Adenylyl sulfate + Orthophosphate (R00508, EC 3.1.3.7). Catalysed by bifunctional oligoribonuclease and PAP phosphatase NrnA: BCAH187_A4734.
  O-Succinyl-L-homoserine + Hydrogen sulfide => Succinate + L-Homocysteine. O-Succinyl-L-homoserine + Hydrogen sulfide <=> L-Homocysteine + Succinate (R01288, EC 2.5.1.48). Catalysed by cystathionine gamma-synthase: metI (BCAH187_A4389).
  L-Homocysteine => Hydrogen sulfide. L-Homocysteine + H2O <=> Hydrogen sulfide + Ammonia + 2-Oxobutanoate (R01283, EC 4.4.1.2). Catalysed by cystathionine gamma-lyase / homocysteine desulfhydrase: BCAH187_A4505.
  Thiosulfate => Sulfite. Thiosulfate + Cyanide ion <=> Sulfite + Thiocyanate (R01931, EC 2.8.1.1). Catalysed by thiosulfate/3-mercaptopyruvate sulfurtransferase: BCAH187_A1745.
  L-Homoserine => O-Succinyl-L-homoserine. Succinyl-CoA + L-Homoserine <=> CoA + O-Succinyl-L-homoserine (R01777, EC 2.3.1.46). Catalysed by homoserine O-acetyltransferase/O-succinyltransferase: BCAH187_A4867; homoserine O-succinyltransferase/O-acetyltransferase: metA (BCAH187_A5584).
  Alkanesulfonate => Sulfite. Alkanesulfonate + Reduced FMN + Oxygen <=> Aldehyde + FMN + Sulfite + H2O (R07210, EC 1.14.14.5). Catalysed by alkanesulfonate monooxygenase: ssuD (BCAH187_A2963).
  Methanesulfonic acid => Sulfite. Methanesulfonic acid + Reduced FMN + Oxygen <=> FMN + Sulfite + H2O + Formaldehyde (R10206, EC 1.14.14.34, 1.14.14.5). Catalysed by alkanesulfonate monooxygenase: ssuD.

## Other genes on the map
  BCAH187_A2967: putative sulfonate ABC transporter, sulfonate-binding protein [K15553]
  BCAH187_A2968: putative sulfonate ABC transporter, ATP-binding protein [K15555; EC 7.6.2.14]

The pathway described above: Sulfur metabolism - Bacillus cereus AH187
KEGG pathway bcr00920
Class: Metabolism > Energy metabolism

## Modules complete in this genome
  Cysteine biosynthesis, serine => cysteine (M00021)
